# Glycerophospholipid metabolism - Microbacterium sp. J1-1
KEGG pathway micj00564
Organism: Microbacterium sp. J1-1 (Prokaryotes > Bacteria > Actinomycetota > Microbacterium)
Genes are placed on KEGG's reference pathway by orthology. The organism may not use every step.
Only part of this genome's gene assignments is listed here.
Class: Metabolism > Lipid metabolism

## Reactions
* CDP-diacylglycerol => Phosphatidylglycerophosphate. CDP-diacylglycerol + sn-Glycerol 3-phosphate <=> CMP + Phosphatidylglycerophosphate (R01801, EC 2.7.8.5). Catalysed by CDP-diacylglycerol---glycerol-3-phosphate 3-phosphatidyltransferase: pgsA (LRQ07_07560).
* Phosphatidylglycerol => Cardiolipin. 2 Phosphatidylglycerol <=> Cardiolipin + Glycerol (R07390, EC 2.7.8.-). Catalysed by cardiolipin synthase A/B: cls (LRQ07_02805).
